One subsystem of model (BioSystemsUM/merlinv4_paper), a genome-scale metabolic model of an organism or community that the file does not name: 8 reactions and 6 genes.
The model file names no subsystems; reactions are grouped by the subsystem or pathway that their identifiers have in BiGG, VMH, KEGG or MetaCyc, so a group may be only a fragment of its pathway.

1. Dihydroneopterin<=>2Amino4hydroxy6hydroxymethyl78dihydropteridineC7H9N5O2+Glycolaldehyde
   Dihydroneopterin_C9H13N5O4 ⇌ 2 Amino 4 hydroxy 6 hydroxymethyl 7 8 dihydropteridine C7H9N5O2_C7H9N5O2 + Glycolaldehyde_C2H4O2  (3)
   Genes: CRv4_Au5_s2_g8749_t1

2. 2Amino4hydroxy6hydroxymethyl78dihydropteridineC7H9N5O2+4-Aminobenzoate=>Dihydropteroate+H2OH2O
   2 Amino 4 hydroxy 6 hydroxymethyl 7 8 dihydropteridine C7H9N5O2_C7H9N5O2 + 4-Aminobenzoate_C7H6NO2 → Dihydropteroate_C14H13N6O3 + H2O H2O_H2O  (3)
   Genes: CRv4_Au5_s10_g221_t1

3. H2OH2O+TetrahydrofolylGlu2C24H27N8O9=>H++L-Glutamate+5,6,7,8-Tetrahydrofolate, EC 3.4.17.11
   H2O H2O_H2O + Tetrahydrofolyl Glu 2 C24H27N8O9_C24H28N8O9 → H+_H + L-Glutamate_C5H8NO4 + 5,6,7,8-Tetrahydrofolate_C19H21N7O6  (3)
   Genes: CRv4_Au5_s6_g12899_t1

4. 10-Formyltetrahydrofolate+ATPC10H12N5O13P3+L-Glutamate=>10-FormyltetrahydrofolylL-glutamate+Phosphate+ADPC10H12N5O10P2, EC 6.3.2.17
   10-Formyltetrahydrofolate_C20H21N7O7 + ATP C10H12N5O13P3_C10H12N5O13P3 + L-Glutamate_C5H8NO4 → 10-Formyltetrahydrofolyl L-glutamate_C25H28N8O10 + Phosphate_HPO4 + ADP C10H12N5O10P2_C10H12N5O10P2  (3)
   Genes: CRv4_Au5_s3_g10685_t1

5. H++Folate+Nicotinamideadeninedinucleotide-reduced=>Nicotinamideadeninedinucleotide+7,8-Dihydrofolate, EC 1.5.1.3
   H+_H + Folate_C19H17N7O6 + Nicotinamide adenine dinucleotide - reduced_C21H27N7O14P2 → Nicotinamide adenine dinucleotide_C21H26N7O14P2 + 7,8-Dihydrofolate_C19H19N7O6  (3)
   Genes: CRv4_Au5_s17_g7362_t1

6. H++Nicotinamideadeninedinucleotidephosphate-reduced+Folate=>Nicotinamideadeninedinucleotidephosphate+5,6,7,8-Tetrahydrofolate, EC 1.5.1.3
   2 H+_H + 2 Nicotinamide adenine dinucleotide phosphate - reduced_C21H26N7O17P3 + Folate_C19H17N7O6 → 2 Nicotinamide adenine dinucleotide phosphate_C21H25N7O17P3 + 5,6,7,8-Tetrahydrofolate_C19H21N7O6  (3)
   Genes: CRv4_Au5_s17_g7362_t1

7. H++Folate+Nicotinamideadeninedinucleotide-reduced=>Nicotinamideadeninedinucleotide+5,6,7,8-Tetrahydrofolate, EC 1.5.1.3
   2 H+_H + Folate_C19H17N7O6 + 2 Nicotinamide adenine dinucleotide - reduced_C21H27N7O14P2 → 2 Nicotinamide adenine dinucleotide_C21H26N7O14P2 + 5,6,7,8-Tetrahydrofolate_C19H21N7O6  (3)
   Genes: CRv4_Au5_s17_g7362_t1

8. ATPC10H12N5O13P3+L-Glutamate+10-Formyltetrahydrofolate=>10-FormyltetrahydrofolylL-glutamate+ADPC10H12N5O10P2+Phosphate, EC 6.3.2.17
   ATP C10H12N5O13P3_C10H12N5O13P3 + L-Glutamate_C5H8NO4 + 10-Formyltetrahydrofolate_C20H21N7O7 → 10-Formyltetrahydrofolyl L-glutamate_C25H28N8O10 + ADP C10H12N5O10P2_C10H12N5O10P2 + Phosphate_HPO4  (11)
   Genes: CRv4_Au5_s5_g12128_t1

Subsystem: Folate biosynthesis